One subsystem of KBase model GCF_000953655.1, a genome-scale metabolic model of Legionella hackeliae: 18 reactions and 16 genes.
The model file names no subsystems; reactions are grouped by the subsystem or pathway that their identifiers have in BiGG, VMH, KEGG or MetaCyc, so a group may be only a fragment of its pathway.

1. phosphoenolpyruvate:D-arabinose-5-phosphate C-(1-carboxyvinyl)transferase (phosphate-hydrolysing, 2-carboxy-2-oxoethyl-forming), EC 2.5.1.55, 4.1.2.16
   H2O + Phosphoenolpyruvate + D-Arabinose5-phosphate -> Phosphate + 3-Deoxy-D-manno-octulosonate8-phosphate  (cytosol)
   Genes: LHA_RS06415
   KEGG R03254

2. 3-Deoxy-D-manno-octulosonate-8-phosphate 8-phosphohydrolase, EC 3.1.3.45
   H2O + 3-Deoxy-D-manno-octulosonate8-phosphate -> Phosphate + KDO  (cytosol)
   Genes: LHA_RS09780
   KEGG R03350

3. CTP:3-deoxy-D-manno-octulosonate cytidylyltransferase, EC 2.7.7.38
   CTP + KDO -> PPi + H+ + CMP-KDO  (cytosol)
   Genes: LHA_RS04325
   KEGG R03351

4. CMP-3-deoxy-D-manno-oct-2-ulosonate:(KDO)-lipid IVA 3-deoxy-D-manno-oct-2-ulosonate transferase, EC 2.4.99.13
   CMP-KDO + KDO-lipid IV(A) -> CMP + H+ + kdo2-lipid iva  (cytosol)
   KEGG R06285

5. Endotoxin Synthesis (lauroyl transferase), EC 2.3.1.-, 2.3.1.241
   kdo2-lipid iva + Dodecanoyl-ACP -> Lauroyl-KDO2-lipid IV(A) + ACP  (cytosol)
   Genes: LHA_RS14725 and LHA_RS01730 and LHA_RS14730
   KEGG R05146

6. Endotoxin Synthesis (myristoyl transferase), EC 2.3.1.-
   Lauroyl-KDO2-lipid IV(A) + Myristoyl-ACP -> kdo2-lipid a + ACP  (cytosol)
   KEGG R05075

7. CMP-3-deoxy-D-manno-oct-2-ulosonate:lipid IVA 3-deoxy-D-manno-oct-2-ulosonate transferase, EC 2.4.99.12
   CMP-KDO + Lipid IV(A) -> CMP + H+ + KDO-lipid IV(A)  (cytosol)
   KEGG R04658

8. (R)-3-Hydroxytetradecanoly-[acyl-carrier-protein]:UDP-N-acetyl-glucosamine 3-O-(3-hydroxytetradecanoyl)transferase, EC 2.3.1.129
   UDP-N-acetylglucosamine + H+ + HMA -> UDP-3-O-(beta-hydroxymyristoyl)-N-acetylglucosamine + ACP  (cytosol)
   Genes: LHA_RS02820 and LHA_RS14745
   KEGG R04567

9. UDP-3-O-[(3R)-3-hydroxymyristoyl]-N-acetylglucosamine amidohydrolase, EC 3.5.1.108
   H2O + UDP-3-O-(beta-hydroxymyristoyl)-N-acetylglucosamine <-> Acetate + UDP-3-O-(beta-hydroxymyristoyl)-D-glucosamine  (cytosol)
   Genes: LHA_RS13450
   KEGG R04587

10. (3R)-3-hydroxymyristoyl-[acyl-carrier protein]:UDP-3-O-[(3R)-3-hydroxymyristoyl]-alpha-D-glucosamine N-acetyltransferase, EC 2.3.1.191
   UDP-3-O-(beta-hydroxymyristoyl)-D-glucosamine + HMA -> UDP-2,3-bis(3-hydroxytetradecanoyl)glucosamine + ACP  (cytosol)
   Genes: LHA_RS14740 and LHA_RS00955 and LHA_RS02810
   KEGG R04550

11. UDP-2,3-bis(3-hydroxytetradecanoyl)glucosamine:2,3-bis-(3-hydroxytetradecanoyl)-alpha-D-glucosaminyl-1-phosphate 2,3-bis(3-hydroxytetradecanoyl)-glucosaminyltransferase, EC 2.4.1.182
   UDP-2,3-bis(3-hydroxytetradecanoyl)glucosamine + Lipid X <-> UDP + Lipid A disaccharide  (cytosol)
   Genes: LHA_RS14735 and LHA_RS08385
   KEGG R04606

12. ATP:2,3,2',3'-tetrakis(3-hydroxytetradecanoyl)-D-glucosaminyl-beta-D-1,6-glucosaminyl-alpha-phosphate 4-O'-phosphotransferase, EC 2.7.1.130
   ATP + Lipid A disaccharide <-> ADP + H+ + Lipid IV(A)  (cytosol)
   Genes: LHA_RS03720
   KEGG R04657

13. UDP-2,3-bis[(3R)-3-hydroxymyristoyl]-alpha-D-glucosamine 2,3-bis[(3R)-3-hydroxymyristoyl]-beta-D-glucosaminyl 1-phosphate phosphohydrolase, EC 3.6.1.54
   H2O + UDP-2,3-bis(3-hydroxytetradecanoyl)glucosamine -> 2 H+ + UMP + Lipid X  (cytosol)
   Genes: LHA_RS07365
   KEGG R04549

14. D-glycero-beta-D-manno-heptose-7-phosphate aldose-ketose-isomerase, EC 5.3.1.28
   Sedoheptulose7-phosphate -> D-Glycero-D-manno-heptose7-phosphate  (cytosol)
   KEGG R09768

15. ATP:D-glycero-beta-D-manno-heptose 7-phosphate 1-phosphotransferase, EC 2.7.1.167
   ATP + D-Glycero-D-manno-heptose7-phosphate -> ADP + H+ + D-Glycero-D-manno-heptose1-7-bisphosphate  (cytosol)
   KEGG R05646

16. D-glycero-beta-D-manno-heptose 1,7-bisphosphate 7-phosphohydrolase, EC 3.1.3.82
   H2O + D-Glycero-D-manno-heptose1-7-bisphosphate -> Phosphate + D-Glycero-D-manno-heptose1-phosphate  (cytosol)
   KEGG R05647

17. ATP:D-glycero-beta-D-manno-heptose 1-phosphate adenylyltransferase, EC 2.7.7.70
   ATP + D-Glycero-D-manno-heptose1-phosphate -> PPi + ADP-D-glycero-D-manno-heptose  (cytosol)
   KEGG R05644

18. ADP-D-glycero-D-manno-heptose 6-epimerase, EC 5.1.3.20
   ADP-D-glycero-D-manno-heptose -> ADP-L-glycero-D-manno-heptose  (cytosol)
   KEGG R05176

Genes: LHA_RS03720, LHA_RS06415, LHA_RS09780, LHA_RS14735, LHA_RS08385, LHA_RS14740, LHA_RS00955, LHA_RS02810, LHA_RS13450, LHA_RS04325, LHA_RS14725, LHA_RS01730, LHA_RS14730, LHA_RS02820, LHA_RS14745, LHA_RS07365

Subsystem: Lipopolysaccharide biosynthesis